Propanoate metabolism - Rhodococcus sp. PAMC28705
KEGG pathway rhpm00640
Organism: Rhodococcus sp. PAMC28705 (Prokaryotes > Bacteria > Actinomycetota > Rhodococcus)
Derived from the reference map by orthology, which does not show that the pathway is active here.
Only part of this genome's gene assignments is listed here.
Class: Metabolism > Carbohydrate metabolism

[Reactions]
  (R)-Methylmalonyl-CoA <=> Succinyl-CoA (R00833, EC 5.4.99.2). Catalysed by methylmalonyl-CoA mutase: scpA (E5769_13640).
  (2S,3R)-3-Hydroxybutane-1,2,3-tricarboxylate <=> Succinate. (2S,3R)-3-Hydroxybutane-1,2,3-tricarboxylate <=> Pyruvate + Succinate (R00409, EC 4.1.3.30). Catalysed by isocitrate/methylisocitrate lyase: aceA (E5769_00475); methylisocitrate lyase: prpB (E5769_09255).
  Propanoyl-CoA <=> Propionyladenylate. Propionyladenylate + CoA <=> AMP + Propanoyl-CoA (R00926, EC 6.2.1.17). Catalysed by propionyl-CoA synthetase: prpE (E5769_08135).
  Propionyladenylate <=> Propanoate. ATP + Propanoate <=> Diphosphate + Propionyladenylate (R01354, EC 6.2.1.17). Catalysed by propionyl-CoA synthetase: prpE.
  Thiamin diphosphate + 2-Oxobutanoate => 2-(alpha-Hydroxypropyl)thiamine diphosphate. 2-Oxobutanoate + Thiamin diphosphate <=> 2-(alpha-Hydroxypropyl)thiamine diphosphate + CO2 (R10996, EC 1.2.4.4). Catalysed by 2-oxoisovalerate dehydrogenase E1 component subunit alpha: pdhA (E5769_05315).
  2-(alpha-Hydroxypropyl)thiamine diphosphate + Enzyme N6-(lipoyl)lysine <=> Enzyme N6-(S-propyldihydrolipoyl)lysine + Thiamin diphosphate (R10997, EC 1.2.4.4). Catalysed by 2-oxoisovalerate dehydrogenase E1 component subunit alpha: pdhA.
  Enzyme N6-(dihydrolipoyl)lysine => Enzyme N6-(lipoyl)lysine. Enzyme N6-(dihydrolipoyl)lysine + NAD+ <=> Enzyme N6-(lipoyl)lysine + NADH + H+ (R07618, EC 1.8.1.4). Catalysed by dihydrolipoyl dehydrogenase: lpdA (E5769_00560).
  Succinate <=> Succinyl-CoA. ATP + Succinate + CoA <=> ADP + Orthophosphate + Succinyl-CoA (R00405, EC 6.2.1.5). Catalysed by succinyl-CoA synthetase alpha subunit: sucD (E5769_08685); succinyl-CoA synthetase beta subunit: sucC (E5769_08680).
